genome-scale metabolic model for Pseudomonas aeruginosa PAO1 (medeirosfilho1/Integration-paeruginosa): Pyruvate metabolism
Organism: Pseudomonas aeruginosa PAO1
25 reactions and 57 genes.

1. Acetyl phosphate phosphohydrolase (rxn00227), EC 3.6.1.7
   H2O + Acetylphosphate -> Phosphate + Acetate + 2 H+  (cytosol)
   Genes: PA0954
   Note: PROTEIN_ASSOCIATION: PA0954
PROTEIN_CLASS: 3.6.1.7
SOURCE: Opt208964
DGR: -1.46
DGR_ERROR: 0.9
KEGG: R00317
METACYC: null
BIGG: ACYP_2
IMO1056: null
KEGG_PATHWAY: Pyruvate metabolism
METACYC_PATHWAY: null
MODELSEED_PATHWAY: Scenario:Pyruvate metabolism II/ acetyl-CoA, acetogenesis from pyruvate/Acetate to AcetylCoA;Scenario:Pyruvate metabolism II/ acetyl-CoA, acetogenesis from pyruvate/Pyruvate to AcetylCoA;Scenario:Pyruvate metabolism II/ acetyl-CoA, acetogenesis from pyruvate/Acetaldehyde to AcetylCoA
REFERENCES: null

2. Acetate:CoA ligase (AMP-forming) (rxn00175), EC 6.2.1.1
   ATP + CoA + Acetate + H+ -> PPi + AMP + Acetyl-CoA  (cytosol)
   Genes: (acsA [PA0887]) or (PA2555) or (PA3568) or (acsB [PA4733])
   Note: PROTEIN_ASSOCIATION: PA3568 or AcsA or AcsB or PA2555
PROTEIN_CLASS: 6.2.1.1
SOURCE: iMO1056|Opt208964
DGR: -20.01
DGR_ERROR: 1.33
KEGG: R00235
METACYC: ACETATE--COA-LIGASE-RXN.c
BIGG: ACS|ACS1|ACSr
IMO1056: ACS
KEGG_PATHWAY: Glycolysis / Gluconeogenesis|Methane metabolism|Carbon fixation pathways in prokaryotes
METACYC_PATHWAY: ACETATEUTIL-PWY|Alcohol-Degradation|Amino-Acid-Degradation|CARBOXYLATES-DEG|Degradation|Ethanol-Degradation|GLUDEG-II-PWY|GLUTAMATE-DEG|PWY-6672|PWY0-1313|PWY66-161|PWY66-162|PWY66-21|SECONDARY-METABOLITE-DEGRADATION|TERPENOID-DEG
MODELSEED_PATHWAY: Scenario:Pyruvate m

3. L-Malate glyoxylate-lyase (CoA-acetylating) (rxn00330), EC 2.3.3.9, 4.1.3.2
   H2O + Acetyl-CoA + Glyoxalate -> CoA + H+ + L-Malate  (cytosol)
   Genes: glcB [PA0482]
   Note: PROTEIN_ASSOCIATION: GlcB
PROTEIN_CLASS: 2.3.3.9
SOURCE: iMO1056|Opt208964
DGR: 8.97
DGR_ERROR: 1.26
KEGG: R00472
METACYC: MALSYN-RXN.c
BIGG: DAL7|MALS|MLS1
IMO1056: MALS
KEGG_PATHWAY: Pyruvate metabolism|Glyoxylate and dicarboxylate metabolism
METACYC_PATHWAY: Alcohol-Degradation|CARBOXYLATES-DEG|Degradation|Energy-Metabolism|GLYCOL-GLYOXDEG-PWY|GLYCOLYSIS-TCA-GLYOX-BYPASS|GLYCOLYSIS-VARIANTS|GLYOXDEG-PWY|GLYOXYLATE-BYPASS|Glycolate-Degradation|P105-PWY|PWY-561|PWY-6728|PWY-6969|TCA-GLYOX-BYPASS|TCA-VARIANTS
MODELSEED_PATHWAY: Scenario:Glyoxylate bypass/AcetylCoA and Glyoxylate to Oxaloacetat

4. (S)-Malate:NADP+ oxidoreductase(oxaloacetate-decarboxylating) (rxn00161), EC 1.1.1.40
   NADP + L-Malate -> NADPH + CO2 + Pyruvate  (cytosol)
   Genes: PA5046
   Note: PROTEIN_ASSOCIATION: PA5046
PROTEIN_CLASS: 1.1.1.40
SOURCE: iMO1056|Opt208964
DGR: 1.32
DGR_ERROR: 1.22
KEGG: R00216
METACYC: MALIC-NADP-RXN.c
BIGG: ME2
IMO1056: ME2
KEGG_PATHWAY: Pyruvate metabolism|Carbon fixation in photosynthetic organisms
METACYC_PATHWAY: Biosynthesis|CARBO-BIOSYNTHESIS|Carbohydrates-Biosynthesis|Energy-Metabolism|GLUCONEO-PWY|Gluconeogenesis|PWY-241|Photosynthesis
MODELSEED_PATHWAY: Scenario:Pyruvate metabolism I/ anaplerotic reactions, PEP/Phosphoenolpyruvate to Oxaloacetate;Scenario:Pyruvate metabolism I/ anaplerotic reactions, PEP/Malate to Pyruvate;Scenario:Pyruvate 

5. ATP:pyruvate,water phosphotransferase (rxn00147), EC 2.7.9.2
   H2O + ATP + Pyruvate -> Phosphate + AMP + Phosphoenolpyruvate + H+  (cytosol)
   Genes: ppsA [PA1770]
   Note: PROTEIN_ASSOCIATION: PpsA
PROTEIN_CLASS: 2.7.9.2
SOURCE: iMO1056|Opt208964
DGR: -21.27
DGR_ERROR: 0.99
KEGG: R00199
METACYC: PEPSYNTH-RXN.c
BIGG: PPS
IMO1056: PPS
KEGG_PATHWAY: Pyruvate metabolism|Methane metabolism|Carbon fixation pathways in prokaryotes
METACYC_PATHWAY: ANAEROFRUCAT-PWY|Autotrophic-CO2-Fixation|Biosynthesis|C1-COMPOUNDS|CARBO-BIOSYNTHESIS|CARBOXYLATES-DEG|CO2-Fixation|Carbohydrates-Biosynthesis|Carbohydrates-Degradation|Degradation|Energy-Metabolism|Fermentation|GLUCONEO-PWY|GLYCOLYSIS|GLYCOLYSIS-E-D|GLYCOLYSIS-TCA-GLYOX-BYPASS|GLYCOLYSIS-VARIANTS|Gluconeogenesis|P23-PWY|P44

6. Orthophosphate:oxaloacetate carboxyl-lyase (phosphorylating) (rxn00251), EC 4.1.1.31
   H2O + CO2 + Phosphoenolpyruvate -> Phosphate + Oxaloacetate + 2 H+  (cytosol)
   Genes: ppc [PA3687]
   Note: PROTEIN_ASSOCIATION: Ppc
PROTEIN_CLASS: 4.1.1.31
SOURCE: iMO1056|Opt208964
DGR: -3
DGR_ERROR: 1.08
KEGG: R00345
METACYC: null
BIGG: PPC
IMO1056: PPC
KEGG_PATHWAY: Pyruvate metabolism|Methane metabolism|Carbon fixation in photosynthetic organisms|Carbon fixation pathways in prokaryotes
METACYC_PATHWAY: null
MODELSEED_PATHWAY: Scenario:Pyruvate metabolism I/ anaplerotic reactions, PEP/Malate to Pyruvate;Scenario:Fermentations/ Mixed acid/Pyruvate to Ethanol and Formate;Scenario:Pyruvate metabolism I/ anaplerotic reactions, PEP/Oxaloacetate to Pyruvate;Scenario:Pyruvate metabolism I/ anaplerotic 

7. Oxaloacetate carboxy-lyase (rxn00162), EC 1.1.1.38, 1.1.1.40, 4.1.1.112
   Oxaloacetate + H+ -> CO2 + Pyruvate  (cytosol)
   Genes: PA4872
   Note: PROTEIN_ASSOCIATION: PA4872
PROTEIN_CLASS: 4.1.1.3
SOURCE: iMO1056
DGR: -4.9
DGR_ERROR: 0.53
KEGG: R00217
METACYC: OXALODECARB-RXN.c
BIGG: OAADC|OXDE
IMO1056: OXDE
KEGG_PATHWAY: Pyruvate metabolism
METACYC_PATHWAY: AROMATIC-COMPOUNDS-DEGRADATION|Degradation|METHYLGALLATE-DEGRADATION-PWY|P184-PWY|PWY-6338|PWY-6339|Protocatechuate-Degradation
MODELSEED_PATHWAY: Scenario:Pyruvate metabolism I/ anaplerotic reactions, PEP/Phosphoenolpyruvate to Oxaloacetate;Scenario:Pyruvate metabolism I/ anaplerotic reactions, PEP/Malate to Pyruvate;Scenario:Pyruvate metabolism I/ anaplerotic reactions, PEP/Pyruva

8. pyruvate:NAD+ 2-oxidoreductase (CoA-acetylating) (rxn00154), EC 1.2.1.-, 1.2.1.M10, 1.2.4.1
   NAD + CoA + Pyruvate -> NADH + CO2 + Acetyl-CoA  (cytosol)
   Genes: (lpdG [PA1587] and PA3415 and aceE [PA5015]) or (lpdG [PA1587] and PA4152 and aceE [PA5015]) or (lpdG [PA1587] and aceE [PA5015] and aceF [PA5016]) or (lpdV [PA2250] and PA3415 and aceE [PA5015]) or (lpdV [PA2250] and PA4152 and aceE [PA5015]) or (lpdV [PA2250] and aceE [PA5015] and aceF [PA5016]) or (PA3415 and lpd3 [PA4829] and aceE [PA5015]) or (PA4152 and lpd3 [PA4829] and aceE [PA5015]) or (lpd3 [PA4829] and aceE [PA5015] and aceF [PA5016]) or (lpdG [PA1587] and PA3415 and PA3416 and PA3417) or (lpdG [PA1587] and PA3415 and PA3416 and PA4150) or (lpdG [PA1587] and PA3415 and PA3417 and acoB [PA4151]) or (lpdG [PA1587] and PA3415 and PA4150 and acoB [PA4151]) or (lpdG [PA1587] and PA3416 and PA3417 and PA4152) or (lpdG [PA1587] and PA3416 and PA3417 and aceF [PA5016]) or (lpdG [PA1587] and PA3416 and PA4150 and PA4152) or (lpdG [PA1587] and PA3416 and PA4150 and aceF [PA5016]) or (lpdG [PA1587] and PA3417 and acoB [PA4151] and PA4152) or (lpdG [PA1587] and PA3417 and acoB [PA4151] and aceF [PA5016]) or (lpdG [PA1587] and PA4150 and acoB [PA4151] and PA4152) or (lpdG [PA1587] and PA4150 and acoB [PA4151] and aceF [PA5016]) or (lpdV [PA2250] and PA3415 and PA3416 and PA3417) or (lpdV [PA2250] and PA3415 and PA3416 and PA4150) or (lpdV [PA2250] and PA3415 and PA3417 and acoB [PA4151]) or (lpdV [PA2250] and PA3415 and PA4150 and acoB [PA4151]) or (lpdV [PA2250] and PA3416 and PA3417 and PA4152) or (lpdV [PA2250] and PA3416 and PA3417 and aceF [PA5016]) or (lpdV [PA2250] and PA3416 and PA4150 and PA4152) or (lpdV [PA2250] and PA3416 and PA4150 and aceF [PA5016]) or (lpdV [PA2250] and PA3417 and acoB [PA4151] and PA4152) or (lpdV [PA2250] and PA3417 and acoB [PA4151] and aceF [PA5016]) or (lpdV [PA2250] and PA4150 and acoB [PA4151] and PA4152) or (lpdV [PA2250] and PA4150 and acoB [PA4151] and aceF [PA5016]) or (PA3415 and PA3416 and PA3417 and lpd3 [PA4829]) or (PA3415 and PA3416 and PA4150 and lpd3 [PA4829]) or (PA3415 and PA3417 and acoB [PA4151] and lpd3 [PA4829]) or (PA3415 and PA4150 and acoB [PA4151] and lpd3 [PA4829]) or (PA3416 and PA3417 and PA4152 and lpd3 [PA4829]) or (PA3416 and PA3417 and lpd3 [PA4829] and aceF [PA5016]) or (PA3416 and PA4150 and PA4152 and lpd3 [PA4829]) or (PA3416 and PA4150 and lpd3 [PA4829] and aceF [PA5016]) or (PA3417 and acoB [PA4151] and PA4152 and lpd3 [PA4829]) or (PA3417 and acoB [PA4151] and lpd3 [PA4829] and aceF [PA5016]) or (PA4150 and acoB [PA4151] and PA4152 and lpd3 [PA4829]) or (PA4150 and acoB [PA4151] and lpd3 [PA4829] and aceF [PA5016])
   Note: PROTEIN_ASSOCIATION: (AceE or ((PA3417 or PA4150) and (PA3416 or AcoB))) and (PA3415 or AceF or PA4152) and (LpdV or Lpd3 or LpdG)
PROTEIN_CLASS: 1.2.1.-
SOURCE: iMO1056
DGR: -8.14
DGR_ERROR: 1.6
KEGG: R00209
METACYC: PYRUVDEH-RXN.c
BIGG: PDH
IMO1056: PDH
KEGG_PATHWAY: null
METACYC_PATHWAY: ANAEROBIC-RESPIRATION|ANARESP1-PWY|Energy-Metabolism|Fermentation|GLYCOLYSIS-TCA-GLYOX-BYPASS|GLYCOLYSIS-VARIANTS|P41-PWY|PWY-5482|PWY-5537|PWY-6886|Pyruvate-Degradation|Respiration|TCA-VARIANTS
MODELSEED_PATHWAY: null
REFERENCES: null

9. Acetoin dehydrogenase (rxn09953), EC 2.3.1.190
   NAD + CoA + ACTN <-> NADH + Acetyl-CoA + H+ + Acetaldehyde  (cytosol)
   Genes: PA4150 and acoB [PA4151] and PA4152
   Note: PROTEIN_ASSOCIATION: PA4150 and AcoB and PA4152
PROTEIN_CLASS: 2.3.1.190
SOURCE: Opt208964
DGR: 0.62
DGR_ERROR: 1.6
KEGG: R09524
METACYC: RXN-9718.c.cornexp.ACETOIN
BIGG: null
IMO1056: null
KEGG_PATHWAY: null
METACYC_PATHWAY: Carbohydrates-Degradation|Degradation|PWY-6028
MODELSEED_PATHWAY: null
REFERENCES: null

10. Ethanol:NAD+ oxidoreductase (rxn00543), EC 1.1.1.1, 1.1.1.71
   NAD + Ethanol <-> NADH + H+ + Acetaldehyde  (cytosol)
   Genes: (adhC [PA3629]) or (adhA [PA5427])
   Note: PROTEIN_ASSOCIATION: AdhC or AdhA
PROTEIN_CLASS: 1.1.1.1
SOURCE: Opt208964
DGR: 5.78
DGR_ERROR: 1.26
KEGG: R00754
METACYC: ALCOHOL-DEHYDROG-RXN.c|ALCOHOL-DEHYDROGENASE-NADP+-RXN.c.metaexp.ACETALD_ETOH_NAD_NADH
BIGG: ADH1|ADH2|ADH4|ADH5|ALCD1|ALCD2if|ALCD2ir|ALCD2m|ALCD2x|SFA1_2
IMO1056: null
KEGG_PATHWAY: Glycolysis / Gluconeogenesis
METACYC_PATHWAY: Alcohol-Degradation|Biosynthesis|CARBOXYLATES-DEG|Carbohydrates-Biosynthesis|Carbohydrates-Degradation|Degradation|ETOH-ACETYLCOA-ANA-PWY|Energy-Metabolism|Ethanol-Degradation|FERMENTATION-PWY|Fermentation|Other-Degradation|P122-PWY|P161-PWY|P441-

11. Acetaldehyde:NAD+ oxidoreductase (CoA-acetylating) (cytoplasm) (rxn00171), EC 1.2.1.10
   NAD + CoA + Acetaldehyde -> NADH + Acetyl-CoA + H+  (cytosol)
   Genes: (PA0219) or (PA0366) or (PA0747) or (PA1027) or (PA1601) or (PA2125) or (PA2217) or (PA2378) or (PA3504) or (PA4073) or (PA4189) or (PA4899) or (PA5312)
   Note: PROTEIN_ASSOCIATION: PA0219 or PA0366 or PA0747 or PA1027 or PA1601 or PA2125 or PA2217 or PA2378 or PA3504 or PA4073 or PA4189 or PA4899 or PA5312
PROTEIN_CLASS: 1.2.1.10
SOURCE: Opt208964
DGR: -4.7
DGR_ERROR: 1.6
KEGG: R00228
METACYC: ACETALD-DEHYDROG-RXN.c
BIGG: ACALD|ACALDi
IMO1056: null
KEGG_PATHWAY: Benzoate degradation|Pyruvate metabolism|Dioxin degradation|Xylene degradation
METACYC_PATHWAY: 2-Aminoethylphosphonate-Degradation|AROMATIC-COMPOUNDS-DEGRADATION|Alcohol-Degradation|Amino-Acid-Biosynthesis|Amino-Acid-Degradation|Benzoate-Degradation|Biosynthesis|CARBOXYLATES-DEG|Catechol-Deg

12. Acetaldehyde:NAD+ oxidoreductase (cytoplasm) (rxn00506), EC 1.2.1.3, 1.2.1.5
   H2O + NAD + Acetaldehyde -> NADH + Acetate + 2 H+  (cytosol)
   Genes: (PA0219) or (PA0366) or (PA0747) or (PA1027) or (PA1601) or (PA2125) or (PA2217) or (PA2378) or (PA3504) or (PA4073) or (PA4189) or (PA4899) or (PA5312)
   Note: PROTEIN_ASSOCIATION: PA0219 or PA0366 or PA0747 or PA1027 or PA1601 or PA2125 or PA2217 or PA2378 or PA3504 or PA4073 or PA4189 or PA4899 or PA5312
PROTEIN_CLASS: 1.2.1.10
SOURCE: iMO1056|Opt208964
DGR: -11.99
DGR_ERROR: 1.36
KEGG: R00710
METACYC: ALDEHYDE-DEHYDROGENASE-NADORNOP+-RXN.c.metaexp.ACET_ACETALD_NAD_NADH|RXN66-3.c
BIGG: ALD2|ALD3|ALDD2x|ALDD2xr
IMO1056: ALDD2x
KEGG_PATHWAY: Glycolysis / Gluconeogenesis|Pyruvate metabolism
METACYC_PATHWAY: Alcohol-Degradation|Degradation|Ethanol-Degradation|PWY66-161|PWY66-162|PWY66-21
MODELSEED_PATHWAY: Scenario:Pyruvate metabolism II/ acetyl-CoA, a

13. (R)-Lactate:NAD+ oxidoreductase (rxn00500), EC 1.1.1.28
   NAD + D-Lactate <-> NADH + Pyruvate + H+  (cytosol)
   Genes: ldhA [PA0927]
   Note: PROTEIN_ASSOCIATION: LdhA
PROTEIN_CLASS: 1.1.1.28
SOURCE: iMO1056|Opt208964
DGR: 6.22
DGR_ERROR: 1.1
KEGG: R00704
METACYC: DLACTDEHYDROGNAD-RXN.c
BIGG: LDH_D|LDH_Dir
IMO1056: LDH_D
KEGG_PATHWAY: Pyruvate metabolism
METACYC_PATHWAY: ALACAT2-PWY|ALANINE-DEG|Amino-Acid-Degradation|Antibiotic-Resistance|Biosynthesis|Carbohydrates-Degradation|Cell-Structure-Biosynthesis|Cell-Wall-Biosynthesis|Degradation|Detoxification|Energy-Metabolism|FERMENTATION-PWY|Fermentation|P122-PWY|PROPFERM-PWY|PWY-5494|PWY-6454|PWY-6901|Pyruvate-Degradation|Sugars-And-Polysaccharides|Vancomycin-Resistnace|Xylose-Degradat

14. pyruvate oxidase (rxn09167), EC 1.2.2.2, 1.2.5.1
   H2O + Pyruvate + Ubiquinone-8 -> CO2 + Acetate + Ubiquinol-8  (cytosol)
   Genes: (PA2108) or (poxB [PA5297])
   Note: PROTEIN_ASSOCIATION: PA2108 or PoxB
PROTEIN_CLASS: 1.2.5.1
SOURCE: Opt208964
DGR: -32.87
DGR_ERROR: 2.79
KEGG: null
METACYC: RXN-11496.c.metaexp.CPD-9956_UBIQUINONE-8
BIGG: POX
IMO1056: POX
KEGG_PATHWAY: null
METACYC_PATHWAY: Electron-Transfer|Energy-Metabolism|PYRUVOX-PWY
MODELSEED_PATHWAY: null
REFERENCES: null

15. Glycolate:NADP+ oxidoreductase (rxn00324), EC 1.1.1.26, 1.1.1.79
   NADPH + Glyoxalate + H+ <-> NADP + Glycolate  (cytosol)
   Genes: PA3896
   Note: PROTEIN_ASSOCIATION: PA3896
PROTEIN_CLASS: 1.1.1.79
SOURCE: Opt208964
DGR: 7.68
DGR_ERROR: 1.09
KEGG: R00465
METACYC: GLYOXYLATE-REDUCTASE-NADP+-RXN.c
BIGG: GLYCLTDy|GLYCLTDyr
IMO1056: null
KEGG_PATHWAY: Glyoxylate and dicarboxylate metabolism
METACYC_PATHWAY: null
MODELSEED_PATHWAY: Scenario:Glycolate, glyoxylate interconversions/Phosphoglycolate to Glyoxylate;Scenario:Glycolate, glyoxylate interconversions/Glycoaldehyde to Glyoxylate
REFERENCES: null

16. 3-Phospho-D-glyceroyl phosphate phosphohydrolase (rxn01103), EC 3.6.1.7
   H2O + 1,3-Bisphospho-D-glycerate -> Phosphate + 2 H+ + 3-Phosphoglycerate  (cytosol)
   Genes: PA0954
   Note: PROTEIN_ASSOCIATION: PA0954
PROTEIN_CLASS: 3.6.1.7
SOURCE: Opt208964
DGR: 0.08
DGR_ERROR: 0.75
KEGG: R01515
METACYC: null
BIGG: ACYP
IMO1056: null
KEGG_PATHWAY: null
METACYC_PATHWAY: null
MODELSEED_PATHWAY: null
REFERENCES: null

17. alcohol dehydrogenase (ethanol, ubq8) (rxn13804)
   Ethanol + Ubiquinone-8 -> Acetaldehyde + Ubiquinol-8  (cytosol)
   Genes: (PA2119) or (PA2158) or (PA2188) or (PA2275) or (adhC [PA3629]) or (PA4097) or (adhA [PA5427])
   Note: PROTEIN_ASSOCIATION: PA2119 or PA2158 or PA2188 or PA2275 or AdhC or PA4097 or AdhA
PROTEIN_CLASS: 1.1.5.5
SOURCE: iMO1056
DGR: 156.88
DGR_ERROR: 4.08465
KEGG: null
METACYC: null
BIGG: null
IMO1056: ALCDUBQ8
KEGG_PATHWAY: null
METACYC_PATHWAY: null
MODELSEED_PATHWAY: null
REFERENCES: null

18. alcohol dehydrogenase, forward rxn (ethanol -> acetaldehyde) (rxn03517), EC 1.1.2.8
   Ethanol + Pyrroloquinoline-quinone -> Acetaldehyde + PQQH2  (cytosol)
   Genes: exaA [PA1982]
   Note: PROTEIN_ASSOCIATION: ExaA
PROTEIN_CLASS: 1.1.2.8
SOURCE: Curation
DGR: -9.02
DGR_ERROR: 0.71
KEGG: R05198
METACYC: null
BIGG: ALCDkt
IMO1056: null
KEGG_PATHWAY: Glycolysis / Gluconeogenesis
METACYC_PATHWAY: null
MODELSEED_PATHWAY: null
REFERENCES: null

19. (S)-lactaldehyde:NAD+ oxidoreductase (cytoplasm) (rxn01053), EC 1.2.1.-, 1.2.1.21, 1.2.1.22
   H2O + NAD + L-Lactaldehyde <-> NADH + 2 H+ + L-Lactate  (cytosol)
   Genes: (PA0219) or (PA0366) or (PA0747) or (PA1027) or (PA1601) or (PA2125) or (PA2217) or (PA2378) or (PA3504) or (PA4073) or (PA4189) or (PA4899) or (PA5312)
   Note: PROTEIN_ASSOCIATION: PA0219 or PA0366 or PA0747 or PA1027 or PA1601 or PA2125 or PA2217 or PA2378 or PA3504 or PA4073 or PA4189 or PA4899 or PA5312
PROTEIN_CLASS: 1.2.1.22
SOURCE: iMO1056
DGR: -9.8
DGR_ERROR: 1.18
KEGG: R01446
METACYC: ALDEHYDE-DEHYDROGENASE-NADORNOP+-RXN.c.metaexp.L-LACTATE_LACTALD_NAD_NADH|LACTALDDEHYDROG-RXN.c|RXN-12166.c
BIGG: LCAD|LCADi|LCADm
IMO1056: LCAD
KEGG_PATHWAY: Pyruvate metabolism
METACYC_PATHWAY: Aldehyde-Degradation|Carbohydrates-Degradation|Degradation|Detoxification|Energy-Metabolism|FUC-RHAMCAT-PWY|L-rhamnose-Degradation|Lactaldehyde-Degradation|METHGLYUT-PW

20. (S)-Lactate:ferricytochrome-c 2-oxidoreductase (rxn00145), EC 1.1.2.3
   2 Cytochrome c3+ + L-Lactate -> Pyruvate + 2 H+ + 2 Cytochrome c2+  (cytosol)
   Genes: (lldA [PA2382]) or (lldD [PA4771])
   Note: PROTEIN_ASSOCIATION: LldA or LldD
PROTEIN_CLASS: 1.1.2.3
SOURCE: Opt208964
DGR: -8.58
DGR_ERROR: 0.32
KEGG: R00196
METACYC: null
BIGG: L-LACD|L-LACDm|L_LACD
IMO1056: null
KEGG_PATHWAY: Pyruvate metabolism
METACYC_PATHWAY: null
MODELSEED_PATHWAY: Scenario:Lactate utilization/Lactate to Pyruvate
REFERENCES: null

21. L-Lactate dehydrogenase (ubiquinone) (rxn08792), EC 1.1.2.3
   L-Lactate + Ubiquinone-8 -> Pyruvate + Ubiquinol-8  (cytosol)
   Genes: (lldA [PA2382]) or (lldD [PA4771])
   Note: PROTEIN_ASSOCIATION: LldA or LldD
PROTEIN_CLASS: 1.1.2.3
SOURCE: Opt208964
DGR: -11.22
DGR_ERROR: 2.64
KEGG: null
METACYC: L-LACTDEHYDROGFMN-RXN.c.chlamyexp.CPD-9956_UBIQUINONE-8
BIGG: L-LACD2|L_LACD2
IMO1056: L-LACD2
KEGG_PATHWAY: null
METACYC_PATHWAY: null
MODELSEED_PATHWAY: null
REFERENCES: null

22. L-Lactate dehydrogenase (menaquinone) (rxn08793), EC 1.1.2.3
   L-Lactate + Menaquinone 8 -> Pyruvate + Menaquinol 8  (cytosol)
   Genes: (lldA [PA2382]) or (lldD [PA4771])
   Note: PROTEIN_ASSOCIATION: LldA or LldD
PROTEIN_CLASS: 1.1.2.3
SOURCE: Opt208964
DGR: 153.23
DGR_ERROR: 4.2
KEGG: null
METACYC: null
BIGG: L-LACD3|L_LACD3
IMO1056: null
KEGG_PATHWAY: null
METACYC_PATHWAY: null
MODELSEED_PATHWAY: null
REFERENCES: null

23. Lactamidase (rxn99818)
   H2O + D,L-lactamide -> NH3 + L-Lactate  (cytosol)
   Genes: (PA0202) or (PA0704) or (amiE [PA3366]) or (PA4163) or (PA4342)
   Note: PROTEIN_ASSOCIATION: PA0202 or PA0704 or AmiE or PA4163 or PA4342
PROTEIN_CLASS: 3.5.1.4
SOURCE: Curation
DGR: 0
DGR_ERROR: 2
KEGG: null
METACYC: null
BIGG: null
IMO1056: null
KEGG_PATHWAY: null
METACYC_PATHWAY: null
MODELSEED_PATHWAY: null
REFERENCES: null

24. S-(2-Hydroxyacyl)glutathione hydrolase (rxn01274), EC 3.1.2.6
   H2O + (R)-S-Lactoylglutathione -> GSH + H+ + D-Lactate  (cytosol)
   Genes: PA1813
   Note: PROTEIN_ASSOCIATION: PA1813
PROTEIN_CLASS: 3.1.2.6
SOURCE: Opt208964
DGR: -5.76
DGR_ERROR: 1.21
KEGG: R01736
METACYC: GLYOXII-RXN.c
BIGG: GLYOX
IMO1056: null
KEGG_PATHWAY: Pyruvate metabolism
METACYC_PATHWAY: Aldehyde-Degradation|Degradation|Detoxification|METHGLYUT-PWY|Methylglyoxal-Detoxification|PWY-5386
MODELSEED_PATHWAY: Scenario:Methylglyoxal Metabolism/GlyceroneP to Methylglyoxal;Scenario:Methylglyoxal Metabolism/Methylglyoxal to Lactate
REFERENCES: null

25. (R)-S-Lactoylglutathione methylglyoxal-lyase (isomerizing) (rxn01834), EC 4.4.1.5
   GSH + 2-Oxopropanal <-> (R)-S-Lactoylglutathione  (cytosol)
   Genes: (gloA2 [PA0710]) or (gloA1 [PA3524]) or (gloA3 [PA5111])
   Note: PROTEIN_ASSOCIATION: GloA2 or GloA1 or GloA3
PROTEIN_CLASS: 4.4.1.5
SOURCE: iMO1056|Opt208964
DGR: 10.27
DGR_ERROR: 1.12
KEGG: R02530
METACYC: GLYOXI-RXN.c
BIGG: GLO1|LGTHL
IMO1056: LGTHL
KEGG_PATHWAY: Pyruvate metabolism
METACYC_PATHWAY: Aldehyde-Degradation|Degradation|Detoxification|METHGLYUT-PWY|Methylglyoxal-Detoxification|PWY-5386
MODELSEED_PATHWAY: Scenario:Methylglyoxal Metabolism/GlyceroneP to Methylglyoxal;Scenario:Methylglyoxal Metabolism/Methylglyoxal to Lactate
REFERENCES: null

Genes: lldA, lldD, ppsA, lpdG, PA3415, aceE, PA4152, aceF, lpdV, lpd3, PA3416, PA3417, PA4150, acoB, PA5046, PA4872, acsA, PA2555, PA3568, acsB, PA0954, ppc, PA3896, glcB, ldhA, adhC, adhA, PA1813, gloA2, gloA1, gloA3, PA2108, poxB, PA2119, PA2158, PA2188, PA2275, PA4097, exaA, PA0219, PA0366, PA0747, PA1027, PA1601, PA2125, PA2217, PA2378, PA3504, PA4073, PA4189, PA4899, PA5312, PA0202, PA0704, amiE, PA4163, PA4342